Carbon fixation pathways in prokaryotes in Klebsiella variicola (strain At-22)
Subsystem of Path2Models BMID000000141121, a genome-scale metabolic model of Klebsiella variicola (strain At-22). It holds 30 reactions and 110 genes.
The model assigns no subsystems; reactions are grouped by the KEGG pathway of their KEGG reaction, so a group may be only a fragment of its pathway. Arrows are two-way because the pipeline did not curate directions.

- ADP + phosphate + succinyl-CoA(5-) <=> CoA + succinate(2-) + ATP in the intracellular. Succinate:CoA ligase (ADP-forming) (EC 6.2.1.4, 6.2.1.5), encoded by Kvar_3635 or Kvar_3636.
- H(+) + succinate(2-) + FAD <=> H(+) + FADH2 + fumarate(2-) in the intracellular. Succinate:(acceptor) oxidoreductase (EC 1.3.5.1, 1.3.99.1), encoded by Kvar_2810 or Kvar_3640 or Kvar_3641 or Kvar_3642 or Kvar_3643 or Kvar_4698 or Kvar_4699 or Kvar_4700 or Kvar_4701.
- H2O + fumarate(2-) <=> (S)-malate in the intracellular. (S)-malate hydro-lyase (fumarate-forming) (EC 4.2.1.2), encoded by Kvar_2812 or Kvar_2842 or Kvar_2843 or MetaCyc_GHXG_2889_MONOMER.
- H(+) + NADH(2-) + oxaloacetate <=> NAD(+) + (S)-malate in the intracellular. (S)-malate:NAD+ oxidoreductase (EC 1.1.1.299, 1.1.1.37, 1.1.1.38), encoded by Kvar_0455 or MetaCyc_GHXG_1457_MONOMER or MetaCyc_GHXG_2852_MONOMER.
- succinyl-CoA(5-) + (S)-malate <=> (S)-malyl-CoA + succinate(2-) in the intracellular. succinyl-CoA:malate CoA-transferase (EC 2.8.3.-), encoded by Kvar_3635 or Kvar_3636.
- acetyl-CoA(4-) + glyoxylate <=> (S)-malyl-CoA in the intracellular. (3S)-3-carboxy-3-hydroxypropanoyl-CoA glyoxylate-lyase (acetyl-CoA-forming) (EC 4.1.3.24), no gene assigned.
- H(+) + NADH(2-) + acetoacetyl-CoA(4-) <=> (S)-3-hydroxybutanoyl-CoA(4-) + NAD(+) in the intracellular. (S)-3-Hydroxybutanoyl-CoA:NAD+ oxidoreductase (EC 1.1.1.157, 1.1.1.211, 1.1.1.35), encoded by Kvar_1326 or Kvar_4892 or Kvar_2218 or Kvar_2891.
- H2O + crotonoyl-CoA(4-) <=> (S)-3-hydroxybutanoyl-CoA(4-) in the intracellular. (S)-3-Hydroxybutanoyl-CoA hydro-lyase (EC 4.2.1.-, 4.2.1.116, 4.2.1.17, 4.2.1.55), encoded by Kvar_1326 or Kvar_2893 or Kvar_4892 or MetaCyc_GHXG_2940_MONOMER.
- H(+) + NADH(2-) + (6R)-5,10-methylenetetrahydrofolate <=> 5-methyltetrahydrofolate(2-) + NAD(+) in the intracellular. 5-methyltetrahydrofolate:NAD+ oxidoreductase (EC 1.5.1.20), encoded by Kvar_4981 or MetaCyc_GHXG_5090_MONOMER.
- H2O + cis-aconitate(3-) <=> isocitrate(3-) in the intracellular. isocitrate hydro-lyase (cis-aconitate-forming) (EC 4.2.1.3), encoded by Kvar_3041 or Kvar_4258 or Kvar_4365.
- CO(2) + 2-oxoglutarate + NADPH <=> NADP(+) + isocitrate(3-) in the intracellular. Isocitrate:NADP+ oxidoreductase (decarboxylating) (EC 1.1.1.42), encoded by Kvar_3235.
- H(+) + 3-oxopropanoate + NADPH <=> NADP(+) + 3-hydroxypropanoate in the intracellular. 3-hydroxypropionate:NADP+ oxidoreductase (EC 1.1.1.-, 1.1.1.298), encoded by Kvar_2767 or Kvar_3345.
- H(+) + malonyl-CoA(5-) + NADPH <=> CoA + 3-oxopropanoate + NADP(+) in the intracellular. 3-oxopropanoate:NADP+ oxidoreductase (CoA-malonylating) (EC 1.2.1.-, 1.2.1.18, 1.2.1.75), encoded by Kvar_4584.
- (6R)-5,10-methylenetetrahydrofolate + NADP(+) <=> (6R)-5,10-methenyltetrahydrofolate + NADPH in the intracellular. 5,10-methylenetetrahydrofolate:NADP+ oxidoreductase (EC 1.5.1.5), encoded by Kvar_3897 or MetaCyc_GHXG_3962_MONOMER.
- H2O + (6R)-5,10-methenyltetrahydrofolate <=> H(+) + 10-formyltetrahydrofolate(2-) in the intracellular. 5,10-Methenyltetrahydrofolate 5-hydrolase (decyclizing) (EC 3.5.4.9, 6.3.4.3), encoded by Kvar_3897 or MetaCyc_GHXG_3962_MONOMER.
- ATP + formate + (6S)-5,6,7,8-tetrahydrofolate <=> 10-formyltetrahydrofolate(2-) + ADP + phosphate in the intracellular. Formate:tetrahydrofolate ligase (ADP-forming) (EC 3.5.4.9, 6.3.4.3), encoded by Kvar_1229 or Kvar_1745 or Kvar_4854.
- formate + NADP(+) <=> CO(2) + NADPH in the intracellular. formate:NADP+ oxidoreductase (EC 1.2.1.2, 1.2.1.43), encoded by Kvar_2184 or Kvar_2438 or Kvar_2439 or Kvar_2440 or Kvar_4765 or Kvar_5032 or Kvar_5033 or Kvar_5034 or Kvar_5035 or MetaCyc_GHXG_2228_MONOMER or MetaCyc_GHXG_2486_MONOMER or MetaCyc_GHXG_2487_MONOMER or MetaCyc_GHXG_5143_MONOMER or MetaCyc_GHXG_5144_MONOMER.
- H(+) + oxaloacetate + phosphate <=> CO(2) + H2O + phosphoenolpyruvate in the intracellular. phosphate:oxaloacetate carboxy-lyase (adding phosphate;phosphoenolpyruvate-forming) (EC 4.1.1.31), encoded by Kvar_4976 or Kvar_0328 or Kvar_1918.
- H(+) + CO(2) + reduced ferredoxin + acetyl-CoA(4-) <=> CoA + oxidized ferredoxin + pyruvate in the intracellular. pyruvate:ferredoxin 2-oxidoreductase (CoA-acetylating) (EC 1.2.7.-, 1.2.7.1), encoded by Kvar_1911 or Kvar_3372 or Kvar_3445 or Kvar_3521 or Kvar_4121 or Kvar_4122 or Kvar_4123 or Kvar_4124 or Kvar_4262 or Kvar_4263 or Kvar_4264 or Kvar_4520 or Kvar_1604 or Kvar_2922 or MetaCyc_GHXG_1638_MONOMER or MetaCyc_GHXG_2969_MONOMER.
- 2 H(+) + CO(2) + 2 reduced ferredoxin + succinyl-CoA(5-) <=> CoA + 2 oxidized ferredoxin + 2-oxoglutarate in the intracellular. 2-oxoglutarate:ferredoxin oxidoreductase (decarboxylating) (EC 1.2.7.3), encoded by Kvar_3638 or Kvar_3639 or Kvar_4124 or Kvar_4262.
- H2O + pyruvate + ATP <=> 2 H(+) + AMP + phosphoenolpyruvate + phosphate in the intracellular. ATP:pyruvate,water phosphotransferase (EC 2.7.9.2), encoded by Kvar_2031 or Kvar_1740 or Kvar_2142 or MetaCyc_GHXG_2075_MONOMER.
- pyruvate + ATP + bicarbonate <=> H(+) + oxaloacetate + ADP + phosphate in the intracellular. Pyruvate:carbon-dioxide ligase (ADP-forming) (EC 6.4.1.1), encoded by Kvar_0461 or Kvar_0462 or Kvar_0463 or Kvar_4357 or Kvar_4358 or Kvar_4359.
- CoA + citrate + ATP <=> acetyl-CoA(4-) + oxaloacetate + ADP + phosphate in the intracellular. acetyl-CoA:oxaloacetate C-acetyltransferase [(pro-S)-carboxymethyl-forming, ADP-phosphorylating] (EC 2.3.3.8, 4.1.3.6), encoded by Kvar_3644 or Kvar_3891 or Kvar_4352 or Kvar_4353 or Kvar_4354.
- diphosphate(3-) + AMP + acetyl-CoA(4-) <=> CoA + acetate + ATP in the intracellular. Acetate:CoA ligase (AMP-forming) (EC 6.2.1.1), encoded by Kvar_4769 or MetaCyc_GHXG_4854_MONOMER.
- acetyl phosphate(2-) + ADP <=> acetate + ATP in the intracellular. ATP:acetate phosphotransferase (EC 2.7.2.1, 2.7.2.15), encoded by Kvar_0848 or Kvar_1367 or MetaCyc_GHXG_862_MONOMER or MetaCyc_GHXG_1400_MONOMER or MetaCyc_GHXG_1953_MONOMER.
- CoA + acetoacetyl-CoA(4-) <=> 2 acetyl-CoA(4-) in the intracellular. Acetyl-CoA:acetyl-CoA C-acetyltransferase (EC 2.3.1.16, 2.3.1.9), encoded by Kvar_0802 or Kvar_2219 or Kvar_2870.
- CoA + acetyl phosphate(2-) <=> acetyl-CoA(4-) + phosphate in the intracellular. acetyl-CoA:phosphate acetyltransferase (EC 2.3.1.8), encoded by Kvar_1366 or Kvar_4523 or Kvar_1263 or MetaCyc_GHXG_1289_MONOMER or MetaCyc_GHXG_1399_MONOMER.
- H(+) + malonyl-CoA(5-) + ADP + phosphate <=> acetyl-CoA(4-) + ATP + bicarbonate in the intracellular. Acetyl-CoA:carbon-dioxide ligase (ADP-forming) (EC 6.4.1.2), encoded by Kvar_0434 or Kvar_0435 or Kvar_1348 or Kvar_4118 or Kvar_4183.
- H2O + cis-aconitate(3-) <=> citrate in the intracellular. citrate hydro-lyase (cis-aconitate-forming) (EC 4.2.1.3, 4.2.1.4), encoded by Kvar_3041 or Kvar_4258 or Kvar_4365 or MetaCyc_GHXG_3088_MONOMER or MetaCyc_GHXG_4332_MONOMER.
- H2O + acryloyl-CoA(4-) <=> 3-hydroxypropanoyl-CoA(4-) in the intracellular. 3-Hydroxypropionyl-CoA hydro-lyase (EC 4.2.1.116, 4.2.1.17), encoded by Kvar_1326 or Kvar_2893 or Kvar_4892.